Oxidative Phosphorylation in Sulfurimonas denitrificans DSM 1251
Subsystem of KBase model GCF_000012965.1, a genome-scale metabolic model of Sulfurimonas denitrificans DSM 1251. It holds 7 reactions and 15 genes.
The model file names no subsystems; reactions are grouped by the subsystem or pathway that their identifiers have in BiGG, VMH, KEGG or MetaCyc, so a group may be only a fragment of its pathway.

1. hydrogenase (ubiquinone-8: 2 protons), EC 1.18.99.1
   2 H+ [cytosol] + H2 [cytosol] + Ubiquinone-8 [cytosol] → 2 H+ [extracellular space] + Ubiquinol-8 [cytosol]
   Genes: SUDEN_RS09380

2. succinate dehyrdogenase
   FADH2 + Ubiquinone-8 → FAD + H+ + Ubiquinol-8  (cytosol)
   Genes: SUDEN_RS05405 and SUDEN_RS05400 and SUDEN_RS00185 and SUDEN_RS00180

3. quinone reductase, EC 1.6.5.2, 1.6.5.3
   NADH + H+ + 2-Demethylmenaquinone 8 → NAD + 2-Demethylmenaquinol 8  (cytosol)
   Genes: SUDEN_RS06360

4. Nitrate reductase (Ubiquinol-8), EC 1.7.99.4
   2 H+ [cytosol] + Nitrate [cytosol] + Ubiquinol-8 [cytosol] → H2O [cytosol] + 2 H+ [extracellular space] + Nitrite [cytosol] + Ubiquinone-8 [cytosol]
   Genes: SUDEN_RS02610 or SUDEN_RS07900 or (SUDEN_RS07910 and SUDEN_RS06820 and SUDEN_RS06805 and SUDEN_RS07915)

5. Nitrate reductase (Menaquinol-8)
   2 H+ [cytosol] + Nitrate [cytosol] + Menaquinol 8 [cytosol] ⇌ H2O [cytosol] + 2 H+ [extracellular space] + Nitrite [cytosol] + Menaquinone 8 [cytosol]
   Genes: SUDEN_RS02610 or SUDEN_RS07900

6. NADH dehydrogenase (menaquinone-8 & 0 protons), EC 1.6.5.3
   NADH + H+ + Menaquinone 8 → NAD + Menaquinol 8  (cytosol)
   Genes: SUDEN_RS06360

7. cytochrome oxidase bd (menaquinol-8: 2 protons)
   0.5 O2 [cytosol] + 2 H+ [cytosol] + Menaquinol 8 [cytosol] → H2O [cytosol] + 2 H+ [extracellular space] + Menaquinone 8 [cytosol]
   Genes: SUDEN_RS09970 or SUDEN_RS09975 or SUDEN_RS05395

Genes: SUDEN_RS09380, SUDEN_RS05405, SUDEN_RS05400, SUDEN_RS00185, SUDEN_RS00180, SUDEN_RS06360, SUDEN_RS02610, SUDEN_RS07900, SUDEN_RS07910, SUDEN_RS06820, SUDEN_RS06805, SUDEN_RS07915, SUDEN_RS09970, SUDEN_RS09975, SUDEN_RS05395